model_PKT_Acetone_iML1515 (anicetdji/metabolic-modelling): Lipopolysaccharide Biosynthesis / Recycling
Organism: Escherichia coli str. K-12 substr. MG1655
72 reactions and 59 genes.
The model file names no subsystems; reactions are grouped by the subsystem or pathway that their identifiers have in BiGG, VMH, KEGG or MetaCyc, so a group may be only a fragment of its pathway.

1. 3-hydroxybenzoyl-CoA thioesterase (3HBZCT)
   3-hydroxybenzoyl-CoA + H2O → 3-Hydroxybenzoate + Coenzyme A  (cytosol)
   Genes: entH

2. Enterobacterial common antigen transferase (flippase, cytoplasm to periplasm) (ECAtpp)
   Undecaprenyl-diphospho N-acetylglucosamine-N-acetylmannosaminuronate-N-acetamido-4,6-dideoxy-D-galactose [cytosol] → Undecaprenyl-diphospho N-acetylglucosamine-N-acetylmannosaminuronate-N-acetamido-4,6-dideoxy-D-galactose [periplasm]
   Genes: wzxE

3. Enterobacterial common antigen polymerase (periplasm) (ECAP1pp)
   2 Undecaprenyl-diphospho N-acetylglucosamine-N-acetylmannosaminuronate-N-acetamido-4,6-dideoxy-D-galactose → (enterobacterial common antigen)x2 undecaprenyl-diphosphate + H+ + Undecaprenyl diphosphate  (periplasm)
   Genes: wzzE and wzyE

4. Enterobacterial common antigen polymerase (periplasm) (ECAP2pp)
   (enterobacterial common antigen)x2 undecaprenyl-diphosphate + Undecaprenyl-diphospho N-acetylglucosamine-N-acetylmannosaminuronate-N-acetamido-4,6-dideoxy-D-galactose → (enterobacterial common antigen)x3 undecaprenyl-diphosphate + H+ + Undecaprenyl diphosphate  (periplasm)
   Genes: wzzE and wzyE

5. Enterobacterial common antigen polymerase (periplasm) (ECAP3pp)
   (enterobacterial common antigen)x3 undecaprenyl-diphosphate + Undecaprenyl-diphospho N-acetylglucosamine-N-acetylmannosaminuronate-N-acetamido-4,6-dideoxy-D-galactose → (enterobacterial common antigen)x4 undecaprenyl-diphosphate + H+ + Undecaprenyl diphosphate  (periplasm)
   Genes: wzzE and wzyE

6. Enterobacterial common antigen (x4) O-antigen ligase (periplasm) (ECA4OALpp)
   Core oligosaccharide lipid A + (enterobacterial common antigen)x4 undecaprenyl-diphosphate → (enterobacterial common antigen)x4 core oligosaccharide lipid A + H+ + Undecaprenyl diphosphate  (periplasm)
   Genes: waaL

7. Enterobacterial common antigen (x4) core oligosaccharide lipid A transport via ABC system (periplasm to extracellular) (ECA4COLIPAabctex)
   ATP [cytosol] + (enterobacterial common antigen)x4 core oligosaccharide lipid A [periplasm] + H2O [cytosol] → ADP [cytosol] + (enterobacterial common antigen)x4 core oligosaccharide lipid A [extracellular space] + H+ [cytosol] + Phosphate [cytosol]
   Genes: lptG and lptF and lptC and lptB and lptA and lptD and lptE

8. Lipid A core kinase (periplasm) (COLIPAKpp)
   Core oligosaccharide lipid A + Undecaprenyl diphosphate → Core oligosaccharide lipid A diphosphate + Undecaprenyl phosphate  (periplasm)
   Genes: lpxT

9. Core oligosaccharide lipid A diphosphate transport via ABC system (periplasm to extracellular) (COLIPAPabctex)
   ATP [cytosol] + Core oligosaccharide lipid A diphosphate [periplasm] + H2O [cytosol] → ADP [cytosol] + Core oligosaccharide lipid A diphosphate [extracellular space] + H+ [cytosol] + Phosphate [cytosol]
   Genes: lptG and lptF and lptC and lptB and lptA and lptD and lptE

10. Undecaprenyl phosphate transport (cytoplasm to periplasm) (UDCPPtppi)
   Undecaprenyl phosphate [periplasm] → Undecaprenyl phosphate [cytosol]

11. Undecaprenyl phosphate-L-Ara4FN transferase (UPLA4FNT)
   Undecaprenyl phosphate + Uridine 5''-diphospho-{beta}-4-deoxy-4-formamido-L-arabinose → Undecaprenyl phosphate-4-amino-4-formyl-L-arabinose + UDP  (cytosol)
   Genes: arnC

12. Undecaprenyl phosphate-L-Ara4FN formylase (UPLA4FNF)
   H2O + Undecaprenyl phosphate-4-amino-4-formyl-L-arabinose → Formate + Undecaprenyl phosphate-4-amino-4-deoxy-L-arabinose  (cytosol)
   Genes: arnD

13. Transport (cytoplasm to periplasm) (ULA4Ntppi)
   Undecaprenyl phosphate-4-amino-4-deoxy-L-arabinose [cytosol] → Undecaprenyl phosphate-4-amino-4-deoxy-L-arabinose [periplasm]
   Genes: arnF and arnE

14. 4-amino-4-deoxy-L-arabinotransferase (LPS lipid A modification, periplasmic face of membrane)) (LA4NTpp)
   Core oligosaccharide lipid A + Undecaprenyl phosphate-4-amino-4-deoxy-L-arabinose → 4-Amino-4-deoxy-L-arabinose modified core oligosaccharide lipid A + Undecaprenyl phosphate  (periplasm)
   Genes: arnT

15. Arabinose modified core oligosaccharide lipid A transport via ABC system (periplasm to extracellular) (ACOLIPAabctex)
   4-Amino-4-deoxy-L-arabinose modified core oligosaccharide lipid A [periplasm] + ATP [cytosol] + H2O [cytosol] → 4-Amino-4-deoxy-L-arabinose modified core oligosaccharide lipid A [extracellular space] + ADP [cytosol] + H+ [cytosol] + Phosphate [cytosol]
   Genes: lptG and lptF and lptC and lptB and lptA and lptD and lptE

16. KDO(2)-lipid IV A transport via ABC system (periplasm to extracellular) (K2L4Aabctex)
   ATP [cytosol] + H2O [cytosol] + KDO(2)-lipid IV(A) [periplasm] → ADP [cytosol] + H+ [cytosol] + KDO(2)-lipid IV(A) [extracellular space] + Phosphate [cytosol]
   Genes: lptG and lptF and lptC and lptB and lptA and lptD and lptE

17. 3-deoxy -D-manno-octulosonic -acid 8-phosphate synthase (KDOPS), EC 2.5.1.55
   D-Arabinose 5-phosphate + H2O + Phosphoenolpyruvate → 3-Deoxy-D-manno-octulosonate 8-phosphate + Phosphate  (cytosol)
   Genes: kdsA

18. 3-deoxy-manno-octulosonate-8-phosphatase (KDOPP), EC 3.1.3.45
   H2O + 3-Deoxy-D-manno-octulosonate 8-phosphate → 3-Deoxy-D-manno-2-octulosonate + Phosphate  (cytosol)
   Genes: kdsC

19. 3-deoxy-manno-octulosonate cytidylyltransferase (KDOCT2), EC 2.7.7.38
   CTP + 3-Deoxy-D-manno-2-octulosonate → CMP-3-deoxy-D-manno-octulosonate + Diphosphate  (cytosol)
   Genes: kdsB

20. 3-deoxy-D-manno-octulosonic acid transferase (MOAT), EC 2.4.99.12
   CMP-3-deoxy-D-manno-octulosonate + 2,3,2'3'-Tetrakis(beta-hydroxymyristoyl)-D-glucosaminyl-1,6-beta-D-glucosamine 1,4'-bisphosphate → CMP + H+ + KDO-lipid IV(A)  (cytosol)
   Genes: waaA

21. 3-deoxy-D-manno-octulosonic acid transferase (MOAT2), EC 2.4.99.13
   CMP-3-deoxy-D-manno-octulosonate + KDO-lipid IV(A) → CMP + H+ + KDO(2)-lipid IV(A)  (cytosol)
   Genes: waaA

22. Endotoxin Synthesis (lauroyl transferase) (EDTXS1), EC 2.3.1.241
   Dodecanoyl-ACP (n-C12:0ACP) + KDO(2)-lipid IV(A) → Acyl carrier protein + KDO(2)-lipid IV(A) with laurate  (cytosol)
   Genes: lpxL

23. UDP-N-acetylglucosamine acyltransferase (UAGAAT), EC 2.3.1.129
   (R)-3-Hydroxytetradecanoyl-[acyl-carrier protein] + UDP-N-acetyl-D-glucosamine ⇌ Acyl carrier protein + UDP-3-O-(3-hydroxytetradecanoyl)-N-acetylglucosamine  (cytosol)
   Genes: acpP and lpxA

24. UDP-3-O-acetylglucosamine deacetylase (UHGADA), EC 3.5.1.108
   H2O + UDP-3-O-(3-hydroxytetradecanoyl)-N-acetylglucosamine → Acetate + UDP-3-O-(3-hydroxytetradecanoyl)-D-glucosamine  (cytosol)
   Genes: lpxC

25. UDP-3-O-(3-hydroxymyristoyl)glucosamine acyltransferase (U23GAAT), EC 2.3.1.191
   (R)-3-Hydroxytetradecanoyl-[acyl-carrier protein] + UDP-3-O-(3-hydroxytetradecanoyl)-D-glucosamine → Acyl carrier protein + H+ + UDP-2,3-bis(3-hydroxytetradecanoyl)glucosamine  (cytosol)
   Genes: lpxD

26. Lipid A disaccaride synthase (LPADSS), EC 2.4.1.182
   2,3-Bis(3-hydroxytetradecanoyl)-beta-D-glucosaminyl 1-phosphate + UDP-2,3-bis(3-hydroxytetradecanoyl)glucosamine → H+ + Lipid A Disaccharide + UDP  (cytosol)
   Genes: lpxB

27. Tetraacyldisaccharide 4'kinase (TDSK), EC 2.7.1.130
   ATP + Lipid A Disaccharide → ADP + H+ + 2,3,2'3'-Tetrakis(beta-hydroxymyristoyl)-D-glucosaminyl-1,6-beta-D-glucosamine 1,4'-bisphosphate  (cytosol)
   Genes: lpxK

28. UDP-sugar hydrolase (USHD), EC 3.6.1.54
   H2O + UDP-2,3-bis(3-hydroxytetradecanoyl)glucosamine → 2 H+ + 2,3-Bis(3-hydroxytetradecanoyl)-beta-D-glucosaminyl 1-phosphate + UMP  (cytosol)
   Genes: lpxH

29. Endotoxin Synthesis (myristoyl transferase) (EDTXS2), EC 2.3.1.243
   KDO(2)-lipid IV(A) with laurate + Myristoyl-ACP (n-C14:0ACP) → Acyl carrier protein + KDO(2)-lipid (A)  (cytosol)
   Genes: lpxM

30. Heptosyltransferase I (LPS core synthesis) (HEPT1), EC 2.4
   ADP-L-glycero-D-manno-heptose + KDO(2)-lipid (A) → ADP + H+ + Heptosyl-kdo2-lipidA  (cytosol)
   Genes: waaC

31. Heptosyltransferase II (LPS core synthesis) (HEPT2), EC 2
   ADP-L-glycero-D-manno-heptose + Heptosyl-kdo2-lipidA → ADP + H+ + Heptosyl-heptosyl-kdo2-lipidA  (cytosol)
   Genes: waaF

32. LPS heptose kinase I (LPS core synthesis) (HEPK1)
   ATP + Heptosyl-heptosyl-kdo2-lipidA → ADP + H+ + Phospho-heptosyl-heptosyl-kdo2-lipidA  (cytosol)
   Genes: waaP

33. Heptosyltransferase III (LPS core synthesis) (HEPT3)
   ADP-L-glycero-D-manno-heptose + Phospho-heptosyl-heptosyl-kdo2-lipidA → ADP + H+ + Heptosyl-phospho-heptosyl-heptosyl-kdo2-lipidA  (cytosol)
   Genes: waaQ

34. LPS heptose kinase II (LPS core synthesis) (HEPK2)
   ATP + Heptosyl-phospho-heptosyl-heptosyl-kdo2-lipidA → ADP + H+ + Phospho-heptosyl-phospho-heptosyl-heptosyl-kdo2-lipidA  (cytosol)
   Genes: waaY

35. 3-deoxy-D-manno-octulosonic acid transferase III (LPS core biosynthesis) (MOAT3C)
   CMP-3-deoxy-D-manno-octulosonate + Phospho-heptosyl-phospho-heptosyl-heptosyl-kdo2-lipidA → CMP + H+ + Kdo-phospho-heptosyl-phospho-heptosyl-heptosyl-kdo2-lipidA  (cytosol)
   Genes: waaZ

36. Rhamnosyltransferase I (LPS core biosynthesis) (RHAT1)
   DTDP-L-rhamnose + Kdo-phospho-heptosyl-phospho-heptosyl-heptosyl-kdo2-lipidA → DTDP + H+ + Inner core oligosaccharide lipid A (E coli)  (cytosol)
   Genes: waaS

37. Glucosyltransferase I (LPS core synthesis) (GLCTR1)
   Inner core oligosaccharide lipid A (E coli) + UDPglucose → Glucosyl-inner core oligosaccharide lipid A + H+ + UDP  (cytosol)
   Genes: waaG

38. Galactosyltransferase I (LPS core synthesis) (GALT1)
   Glucosyl-inner core oligosaccharide lipid A + UDPglucose → Galactosyl-glucosyl-inner core oligosaccharide lipid A + H+ + UDP  (cytosol)
   Genes: waaB

39. Glucosyltransferase II (LPS core synthesis) (GLCTR2)
   Galactosyl-glucosyl-inner core oligosaccharide lipid A + UDPglucose → Glucosyl-galactosyl-glucosyl-inner core oligosaccharide lipid A + H+ + UDP  (cytosol)
   Genes: waaO

40. Glucosyltransferase III (LPS core synthesis) (GLCTR3)
   Glucosyl-galactosyl-glucosyl-inner core oligosaccharide lipid A + UDPglucose → Glucosyl-glucosyl-galactosyl-glucosyl-inner core oligosaccharide lipid A + H+ + UDP  (cytosol)
   Genes: waaJ

41. Heptosyltransferase IV (LPS core synthesis) (HEPT4), EC 2.4.1.56
   ADP-L-glycero-D-manno-heptose + Glucosyl-glucosyl-galactosyl-glucosyl-inner core oligosaccharide lipid A → ADP + Core oligosaccharide lipid A + H+  (cytosol)
   Genes: waaU

42. Core oligosaccharide lipid A transport via ABC system (periplasm) (COLIPAabcpp)
   ATP [cytosol] + Core oligosaccharide lipid A [cytosol] + H2O [cytosol] → ADP [cytosol] + Core oligosaccharide lipid A [periplasm] + H+ [cytosol] + Phosphate [cytosol]
   Genes: msbA

43. Core oligosaccharide lipid A transport via ABC system (periplasm to extracellular) (COLIPAabctex)
   ATP [cytosol] + Core oligosaccharide lipid A [periplasm] + H2O [cytosol] → ADP [cytosol] + Core oligosaccharide lipid A [extracellular space] + H+ [cytosol] + Phosphate [cytosol]
   Genes: lptE and lptA and lptG and lptB and lptC and lptD and lptF

44. Core oligosaccharide lipid A:hexadecanoate transferase (n-C16:0) (extracellular membrane) (LIPAHT2ex)
   Core oligosaccharide lipid A + H+ + Hexadecanoate (n-C16:0) → H2O + Hepta-acylated core oligosaccharide lipid A (E. coli)  (extracellular space)
   Genes: pagP

45. O16 anitgen (x4) ligase (periplasm) (O16A4Lpp)
   Core oligosaccharide lipid A + (O16 antigen)x4 undecaprenyl diphosphate → H+ + (O16 antigen)x4 core oligosaccharide lipid A + Undecaprenyl diphosphate  (periplasm)
   Genes: waaL

46. O16 antigen (x4) core oligosaccharide lipid A transport via ABC system (periplasm to extracellular) (O16A4COLIPAabctex)
   ATP [cytosol] + H2O [cytosol] + (O16 antigen)x4 core oligosaccharide lipid A [periplasm] → ADP [cytosol] + H+ [cytosol] + (O16 antigen)x4 core oligosaccharide lipid A [extracellular space] + Phosphate [cytosol]
   Genes: lptG and lptF and lptC and lptB and lptA and lptD and lptE

47. Lipid A transport via ABC system (periplasm) (LIPAabcpp)
   ATP [cytosol] + H2O [cytosol] + KDO(2)-lipid (A) [cytosol] → ADP [cytosol] + H+ [cytosol] + KDO(2)-lipid (A) [periplasm] + Phosphate [cytosol]
   Genes: msbA

48. Lipid A transport via ABC system (periplasm to extracellular) (LIPAabctex)
   ATP [cytosol] + H2O [cytosol] + KDO(2)-lipid (A) [periplasm] → ADP [cytosol] + H+ [cytosol] + KDO(2)-lipid (A) [extracellular space] + Phosphate [cytosol]
   Genes: lptG and lptF and lptC and lptB and lptA and lptD and lptE

49. Lipid A:hexadecanoate transferase (n-C16:0) (extracellular membrane) (LIPAHTex)
   H+ + Hexadecanoate (n-C16:0) + KDO(2)-lipid (A) → H2O + Hepta-acylated KDO(2)-lipid (A)  (extracellular space)
   Genes: pagP

50. Phosphoethanolamine transferase (c-C16:1) (PETNT161pp)
   KDO(2)-lipid (A) + Phosphatidylethanolamine (dihexadec-9enoyl, n-C16:1) → 1,2-Diacyl-sn-glycerol (dihexadec-9-enoyl, n-C16:1) + Phosphoethanolamine KDO(2)-lipid (A)  (periplasm)
   Genes: eptB

51. Phosphoethanolamine lipid A transport via ABC system (periplasm to extracellular) (ENLIPAabctex)
   ATP [cytosol] + Phosphoethanolamine KDO(2)-lipid (A) [periplasm] + H2O [cytosol] → ADP [cytosol] + Phosphoethanolamine KDO(2)-lipid (A) [extracellular space] + H+ [cytosol] + Phosphate [cytosol]
   Genes: lptG and lptF and lptC and lptB and lptA and lptD and lptE

52. Phosphoethanolamine transferase (c-C16:1) (PETNT181pp)
   KDO(2)-lipid (A) + Phosphatidylethanolamine (dioctadec-11-enoyl, n-C18:1) → 1,2-Diacyl-sn-glycerol (dioctadec-11-enoyl, n-C18:1) + Phosphoethanolamine KDO(2)-lipid (A)  (periplasm)
   Genes: eptB

53. Endotoxin Synthesis (palmitoleoyl ACP) (EDTXS3)
   Cis-hexadec-9-enoyl-[acyl-carrier protein] (n-C16:1) + KDO(2)-lipid IV(A) → Acyl carrier protein + KDO(2)-lipid IV(A) with palmitoleoyl  (cytosol)
   Genes: lpxP

54. Endotoxin Synthesis (myristoyl transferase) (EDTXS4)
   KDO(2)-lipid IV(A) with palmitoleoyl + Myristoyl-ACP (n-C14:0ACP) → Acyl carrier protein + Cold adapted KDO(2)-lipid (A)  (cytosol)
   Genes: lpxM

55. Lipid (cold) A transport via ABC system (periplasm) (LIPACabcpp)
   ATP [cytosol] + H2O [cytosol] + Cold adapted KDO(2)-lipid (A) [cytosol] → ADP [cytosol] + H+ [cytosol] + Cold adapted KDO(2)-lipid (A) [periplasm] + Phosphate [cytosol]
   Genes: msbA

56. Cold lipid A transport via ABC system (periplasm to extracellular) (CLIPAabctex)
   ATP [cytosol] + H2O [cytosol] + Cold adapted KDO(2)-lipid (A) [periplasm] → ADP [cytosol] + H+ [cytosol] + Cold adapted KDO(2)-lipid (A) [extracellular space] + Phosphate [cytosol]
   Genes: lptG and lptF and lptC and lptB and lptA and lptD and lptE

57. Rhamanosyl-N-acetylglucosamyl-undecaprenyl diphosphate O-acetyltransferase (LPS O16 antigen biosynthesis) (O16AT)
   Acetyl-CoA + Rhamanosyl-N-acetylglucosamyl-undecaprenyl diphosphate → O-acetyl-rhamanosyl-N-acetylglucosamyl-undecaprenyl diphosphate + Coenzyme A  (cytosol)
   Genes: wbbJ

58. Glucosyltransferase I (LPS O16 antigen biosynthesis) (O16GLCT1)
   O-acetyl-rhamanosyl-N-acetylglucosamyl-undecaprenyl diphosphate + UDPglucose → Glucosyl-O-acetyl-rhamanosyl-N-acetylglucosamyl-undecaprenyl diphosphate + H+ + UDP  (cytosol)
   Genes: wbbK

59. Galactofuranosyltransferase (LPS O16 antigen biosynthesis) (O16GALFT)
   Glucosyl-O-acetyl-rhamanosyl-N-acetylglucosamyl-undecaprenyl diphosphate + UDP-D-galacto-1,4-furanose → Galactofuranosyl-glucosyl-O-acetyl-rhamanosyl-N-acetylglucosamyl-undecaprenyl diphosphate + H+ + UDP  (cytosol)
   Genes: wbbI

60. Glucosyltransferase II (LPS O16 antigen biosynthesis) (O16GLCT2)
   Galactofuranosyl-glucosyl-O-acetyl-rhamanosyl-N-acetylglucosamyl-undecaprenyl diphosphate + UDPglucose → H+ + O16 antigen undecaprenyl diphosphate + UDP  (cytosol)

61. O16 antigen (flippase, cytoplasm to periplasm) (O16AUNDtpp)
   O16 antigen undecaprenyl diphosphate [cytosol] → O16 antigen undecaprenyl diphosphate [periplasm]
   Genes: rfbX

62. O16 antigen polymerase (periplasm) (O16AP1pp)
   2 O16 antigen undecaprenyl diphosphate → H+ + (O16 antigen)x2 undecaprenyl diphosphate + Undecaprenyl diphosphate  (periplasm)
   Genes: wzzB and wbbH

63. O16 antigen polymerase (periplasm) (O16AP2pp)
   (O16 antigen)x2 undecaprenyl diphosphate + O16 antigen undecaprenyl diphosphate → H+ + (O16 antigen)x3 undecaprenyl diphosphate + Undecaprenyl diphosphate  (periplasm)
   Genes: wzzB and wbbH

64. O16 antigen polymerase (periplasm) (O16AP3pp)
   (O16 antigen)x3 undecaprenyl diphosphate + O16 antigen undecaprenyl diphosphate → H+ + (O16 antigen)x4 undecaprenyl diphosphate + Undecaprenyl diphosphate  (periplasm)
   Genes: wzzB and wbbH

65. Sedoheptulose 7-phosphate isomerase (S7PI), EC 5.3.1.28
   Sedoheptulose 7-phosphate → D-Glycero-D-manno-heptose 7-phosphate  (cytosol)
   Genes: gmhA

66. D-glycero-D-manno-heptose 7-phosphate kinase (GMHEPK)
   ATP + D-Glycero-D-manno-heptose 7-phosphate → ADP + D-Glycero-D-manno-heptose 1,7-bisphosphate + H+  (cytosol)
   Genes: hldE

67. D-glycero-D-manno-heptose 1,7-bisphosphate phosphatase (GMHEPPA)
   D-Glycero-D-manno-heptose 1,7-bisphosphate + H2O → D-Glycero-D-manno-heptose 1-phosphate + Phosphate  (cytosol)
   Genes: gmhB

68. D-glycero-D-manno-hepose 1-phosphate adenyltransferase (GMHEPAT), EC 2.7.7.70
   ATP + D-Glycero-D-manno-heptose 1-phosphate + H+ → ADP-D-glycero-D-manno-heptose + Diphosphate  (cytosol)
   Genes: hldE

69. ADP-D-glycero-D-manno-heptose epimerase (AGMHE), EC 5.1.3.20
   ADP-D-glycero-D-manno-heptose → ADP-L-glycero-D-manno-heptose  (cytosol)
   Genes: rfaD

70. UDP-glucuronate C-4'' decarboxylase (UDPGDC), EC 1.1.1.305
   Nicotinamide adenine dinucleotide + UDP-D-glucuronate → CO2 + Nicotinamide adenine dinucleotide - reduced + UDP-4-keto-pyranose  (cytosol)
   Genes: arnA

71. UDP-4''-ketopentose:UDP-4-amino-4-deoxy-L-arabinose aminotransferase (UDPKAAT), EC 2.6.1.87
   L-Glutamate + UDP-4-keto-pyranose ⇌ 2-Oxoglutarate + Uridine 5''-diphospho-{beta}-4-deoxy-4-amino-L-arabinose  (cytosol)
   Genes: arnB

72. UDP-L-Ara4N formyltransferase (ULA4NFT), EC 2.1.2.13
   10-Formyltetrahydrofolate + Uridine 5''-diphospho-{beta}-4-deoxy-4-amino-L-arabinose → H+ + 5,6,7,8-Tetrahydrofolate + Uridine 5''-diphospho-{beta}-4-deoxy-4-formamido-L-arabinose  (cytosol)
   Genes: arnA

Genes: entH, lptG, lptF, lptC, lptB, lptA, lptD, lptE, rfaD, lpxT, msbA, waaL, wzzE, wzyE, wzxE, lpxL, lpxM, lpxP, waaB, waaG, waaO, waaJ, hldE, gmhB, waaP, waaY, waaC, waaF, waaQ, waaU, kdsB, kdsC, kdsA, arnT, pagP, lpxB, waaA, waaZ, wzzB, wbbH, wbbJ, rfbX, wbbI, wbbK, eptB, waaS, gmhA, lpxK, lpxD, acpP, lpxA, arnA, arnB, lpxC, arnF, arnE, arnD, arnC, lpxH